1261057.4 (emmamglass/bacterialvaginosis_interactions): Phenylalanine, tyrosine and tryptophan biosynthesis
Organism: Gardnerella vaginalis JCP7275
12 reactions and 10 genes.
The model file names no subsystems; reactions are grouped by the subsystem or pathway that their identifiers have in BiGG, VMH, KEGG or MetaCyc, so a group may be only a fragment of its pathway.
Gene identifiers with a prefix, such as bbay:A4V04_08065, appear to be sequence matches in KEGG and can belong to other species.

- Pretyrosine + H+ → L-Phenylalanine + H2O + CO2 in the cytosol. L-Arogenate hydro-lyase (decarboxylating) (EC 4.2.1.51, 4.2.1.91), encoded by bbay:A4V04_08065 or gvh:HMPREF9231_0415 or vbr:A6E01_16510.
- Anthranilate + PRPP → N-5-phosphoribosyl-anthranilate + PPi + H+ in the cytosol. ANPRT (EC 2.4.2.18), encoded by daa:AKL17_1428.
- N-5-phosphoribosyl-anthranilate ⇌ 1-(2-carboxyphenylamino)-1-deoxyribulose 5-phosphate in the cytosol. N-(5-Phospho-beta-D-ribosyl)anthranilate ketol-isomerase (EC 5.3.1.24), no gene assigned.
- 1-(2-carboxyphenylamino)-1-deoxyribulose 5-phosphate + H+ → Indoleglycerol phosphate + H2O + CO2 in the cytosol. 1-(2-Carboxyphenylamino)-1-Deoxy-D-Ribulose-5-Phosphate Carboxy-Lyase(Cyclizing) (EC 4.1.1.48), no gene assigned.
- DAHP → Phosphate + 5-Dehydroquinate in the cytosol. 3-Dehydroquinate-Synthase-Rxn.D (EC 4.2.3.4), encoded by gvg:HMPREF0421_21086.
- 5-Dehydroquinate ⇌ 3-Dehydroshikimate + H2O in the cytosol. 3-DEHYDROQUINATE-DEHYDRATASE-RXN (EC 4.2.1.10), encoded by gvh:HMPREF9231_0451.
- NADP + Shikimate ⇌ NADPH + H+ + 3-Dehydroshikimate in the cytosol. Shikimate 5-Dehydrogenase (EC 1.1.1.25, 1.1.1.282), encoded by gvg:HMPREF0421_20764.
- Shikimate + ATP ⇌ ADP + H+ + 3-phosphoshikimate in the cytosol. ATP:shikimate 3-phosphotransferase (EC 2.7.1.71), encoded by gvg:HMPREF0421_21086.
- 3-phosphoshikimate + Phosphoenolpyruvate → 5-O--1-Carboxyvinyl-3-phosphoshikimate + Phosphate in the cytosol. 3-Phosphoshikimate 1-Carboxyvinyltransferase (EC 2.5.1.19), encoded by gvg:HMPREF0421_20573.
- 5-O--1-Carboxyvinyl-3-phosphoshikimate → Phosphate + Chorismate in the cytosol. Chorismate Synthase (EC 4.2.3.5), encoded by gvh:HMPREF9231_0449.
- Chorismate → Prephenate in the cytosol. Chorismate Mutase (EC 5.4.99.5), encoded by gvh:HMPREF9231_1339 or gvh:HMPREF9231_0415.
- Prephenate + H+ → Phenylpyruvate + H2O + CO2 in the cytosol. Prephenate Dehydratase (EC 4.2.1.51, 4.2.1.91), encoded by bbay:A4V04_08065 or gvh:HMPREF9231_0415 or vbr:A6E01_16510.